One subsystem of ecModel_batch_improved (Yeast-Species-GEMs, ec_yHMPu5000034710_Kluyveromyces_dobzhanskii_GEM), a genome-scale metabolic model of an organism that the file does not name: 540 reactions and 24 genes (part 1 of 5).

- 2-methylbutanal + H+ + NADPH => 2-methylbutanol + NADP(+) in the cytoplasm. aldehyde dehydrogenase (2-methylbutanol, NADP) (EC 1.1.1.-, 1.1.1.2), encoded by A0A0A8L669_9SACH or A0A0A8L843_9SACH or A0A0A8LA43_9SACH.
- acetaldehyde + H2O + NADP(+) => acetate + 2 H+ + NADPH in the cytoplasm. aldehyde dehydrogenase (acetaldehyde, NADP) (EC 1.2.1.4), encoded by A0A0A8L867_9SACH or A0A0A8L498_9SACH or A0A0A8L7U3_9SACH.
- H2O + indol-3-ylacetaldehyde + NADP(+) => 2 H+ + indole-3-acetate + NADPH in the cytoplasm. aldehyde dehydrogenase (indole-3-acetaldehyde, NADP) (EC 1.2.1.4), encoded by A0A0A8L867_9SACH or A0A0A8L498_9SACH or A0A0A8L7U3_9SACH.
- glycerol + NADP(+) => glycerone + H+ + NADPH in the cytoplasm. glycerol dehydrogenase (NADP-dependent) (EC 1.1.1.156), encoded by A0A0A8L669_9SACH or A0A0A8L843_9SACH.
- ATP + glycerone => ADP + dihydroxyacetone phosphate + H+ in the cytoplasm. dihydroxyacetone kinase (EC 2.7.1.28, 2.7.1.29), encoded by A0A0A8L1Z9_9SACH.
- H+ + NADPH + phenylacetaldehyde => 2-phenylethanol + NADP(+) in the cytoplasm. aldehyde dehydrogenase (2-phenylethanol, NADP) (EC 1.1.1.2), encoded by A0A0A8LA43_9SACH.
- acetaldehyde + H2O + NAD => acetate + 2 H+ + NADH in the mitochondrion. aldehyde dehydrogenase (acetylaldehyde, NAD) (EC 1.2.1.5), encoded by A0A0A8L867_9SACH or A0A0A8L498_9SACH or A0A0A8L7U3_9SACH.
- acetaldehyde + H2O + NADP(+) => acetate + 2 H+ + NADPH in the mitochondrion. aldehyde dehydrogenase (acetylaldehyde, NADP) (EC 1.2.1.5), encoded by A0A0A8L867_9SACH or A0A0A8L498_9SACH or A0A0A8L7U3_9SACH.
- H2O + indol-3-ylacetaldehyde + NAD => 2 H+ + indole-3-acetate + NADH in the mitochondrion. aldehyde dehydrogenase (indole-3-acetaldehyde, NAD) (EC 1.2.1.5), encoded by A0A0A8L867_9SACH or A0A0A8L498_9SACH or A0A0A8L7U3_9SACH.
- H2O + indol-3-ylacetaldehyde + NADP(+) => 2 H+ + indole-3-acetate + NADPH in the mitochondrion. aldehyde dehydrogenase (indole-3-acetaldehyde, NADP) (EC 1.2.1.5), encoded by A0A0A8L867_9SACH or A0A0A8L498_9SACH or A0A0A8L7U3_9SACH.
- 3-methylbutanal + H+ + NADPH => isoamylol + NADP(+) in the cytoplasm. aldehyde dehydrogenase (isoamyl alcohol, NADP) (EC 1.1.1.2), encoded by A0A0A8LA43_9SACH.
- H+ + isobutyraldehyde + NADPH => isobutanol + NADP(+) in the cytoplasm. aldehyde dehydrogenase (isobutyl alcohol, NADP) (EC 1.1.1.2), encoded by A0A0A8LA43_9SACH.
- 4-aminobutanal + H2O + NAD => gamma-aminobutyrate + 2 H+ + NADH in the mitochondrion. Aminobutyraldehyde dehydrogenase (EC 1.2.1.5), encoded by A0A0A8L867_9SACH or A0A0A8L498_9SACH or A0A0A8L7U3_9SACH.
- palmitoyl-CoA + glycerol 3-phosphate => CoA + 1-acyl-sn-glycerol 3-phosphate (16:0) in the endoplasmic reticulum membrane. glycerol-3-phosphate acyltransferase (16:0), ER membrane (EC 2.3.1.15, 2.3.1.42), encoded by A0A0A8L4Z5_9SACH or A0A0A8L9N6_9SACH.
- palmitoleoyl-CoA(4-) + 1-acyl-sn-glycerol 3-phosphate (16:0) => CoA + phosphatidate (1-16:0, 2-16:1) in the endoplasmic reticulum membrane. 1-acyl-sn-glycerol-3-phosphate acyltransferase (1-16:0, 2-16:1), ER membrane (EC 2.3.1.23, 2.3.1.51), encoded by A0A0A8LDD9_9SACH.
- H2O + phosphatidate (1-16:0, 2-16:1) => phosphate + diglyceride (1-16:0, 2-16:1) in the endoplasmic reticulum membrane. PA phosphatase (1-16:0, 2-16:1), ER membrane (EC 3.1.3.4), encoded by A0A0A8L657_9SACH.
- palmitoyl-CoA + diglyceride (1-16:0, 2-16:1) => CoA + triglyceride (1-16:0, 2-16:1, 3-16:0) in the endoplasmic reticulum membrane. diacylglycerol acyltransferase (1-16:0, 2-16:1, 3-16:0), ER membrane (EC 2.3.1.20, 2.3.1.22, 2.3.1.26), encoded by A0A0A8L4L3_9SACH.
- palmitoleoyl-CoA(4-) + diglyceride (1-16:0, 2-16:1) => CoA + triglyceride (1-16:0, 2-16:1, 3-16:1) in the endoplasmic reticulum membrane. diacylglycerol acyltransferase (1-16:0, 2-16:1, 3-16:1), ER membrane (EC 2.3.1.20, 2.3.1.22, 2.3.1.26), encoded by A0A0A8L4L3_9SACH.
- triglyceride (1-16:0, 2-16:1, 3-16:1) + 1-acylglycerophosphoethanolamine (16:0) => diglyceride (1-16:0, 2-16:1) + phosphatidylethanolamine (1-16:0, 2-16:1) in the endoplasmic reticulum membrane. PE (1-16:0, 2-16:1) diacylglycerol (1-16:0, 2-16:1) acyltransferase, ER membrane (reversible) (EC 2.3.1.158), encoded by A0A0A8L9M1_9SACH.
- stearoyl-CoA + diglyceride (1-16:0, 2-16:1) => CoA + triglyceride (1-16:0, 2-16:1, 3-18:0) in the endoplasmic reticulum membrane. diacylglycerol acyltransferase (1-16:0, 2-16:1, 3-18:0), ER membrane (EC 2.3.1.20, 2.3.1.22, 2.3.1.26), encoded by A0A0A8L4L3_9SACH.
- oleoyl-CoA + diglyceride (1-16:0, 2-16:1) => CoA + triglyceride (1-16:0, 2-16:1, 3-18:1) in the endoplasmic reticulum membrane. diacylglycerol acyltransferase (1-16:0, 2-16:1, 3-18:1), ER membrane (EC 2.3.1.20, 2.3.1.22, 2.3.1.26), encoded by A0A0A8L4L3_9SACH.
- triglyceride (1-16:0, 2-16:1, 3-18:1) + 1-acylglycerophosphoethanolamine (16:0) => diglyceride (1-16:0, 2-16:1) + phosphatidylethanolamine (1-16:0, 2-18:1) in the endoplasmic reticulum membrane. PE (1-16:0, 2-18:1) diacylglycerol (1-16:0, 2-16:1) acyltransferase, ER membrane (reversible) (EC 2.3.1.158), encoded by A0A0A8L9M1_9SACH.
- diglyceride (1-16:0, 2-16:1) + phosphatidylethanolamine (1-16:0, 2-16:1) => triglyceride (1-16:0, 2-16:1, 3-16:1) + 1-acylglycerophosphoethanolamine (16:0) in the endoplasmic reticulum membrane. PE (1-16:0, 2-16:1) diacylglycerol (1-16:0, 2-16:1) acyltransferase, ER membrane (EC 2.3.1.158), encoded by A0A0A8L9M1_9SACH.
- triglyceride (1-16:0, 2-16:1, 3-16:1) + 1-acylglycerophosphoethanolamine (16:1) => diglyceride (1-16:0, 2-16:1) + phosphatidylethanolamine (1-16:1, 2-16:1) in the endoplasmic reticulum membrane. PE (1-16:1, 2-16:1) diacylglycerol (1-16:0, 2-16:1) acyltransferase, ER membrane (reversible) (EC 2.3.1.158), encoded by A0A0A8L9M1_9SACH.
- diglyceride (1-16:0, 2-16:1) + phosphatidylethanolamine (1-16:1, 2-16:1) => triglyceride (1-16:0, 2-16:1, 3-16:1) + 1-acylglycerophosphoethanolamine (16:1) in the endoplasmic reticulum membrane. PE (1-16:1, 2-16:1) diacylglycerol (1-16:0, 2-16:1) acyltransferase, ER membrane (EC 2.3.1.158), encoded by A0A0A8L9M1_9SACH.
- triglyceride (1-16:0, 2-16:1, 3-16:1) + 1-acylglycerophosphoethanolamine (18:0) => diglyceride (1-16:0, 2-16:1) + phosphatidylethanolamine (1-18:0, 2-16:1) in the endoplasmic reticulum membrane. PE (1-18:0, 2-16:1) diacylglycerol (1-16:0, 2-16:1) acyltransferase, ER membrane (reversible) (EC 2.3.1.158), encoded by A0A0A8L9M1_9SACH.
- diglyceride (1-16:0, 2-16:1) + phosphatidylethanolamine (1-18:0, 2-16:1) => triglyceride (1-16:0, 2-16:1, 3-16:1) + 1-acylglycerophosphoethanolamine (18:0) in the endoplasmic reticulum membrane. PE (1-18:0, 2-16:1) diacylglycerol (1-16:0, 2-16:1) acyltransferase, ER membrane (EC 2.3.1.158), encoded by A0A0A8L9M1_9SACH.
- triglyceride (1-16:0, 2-16:1, 3-16:1) + 1-acylglycerophosphoethanolamine (18:1) => diglyceride (1-16:0, 2-16:1) + phosphatidylethanolamine (1-18:1, 2-16:1) in the endoplasmic reticulum membrane. PE (1-18:1, 2-16:1) diacylglycerol (1-16:0, 2-16:1) acyltransferase, ER membrane (reversible) (EC 2.3.1.158), encoded by A0A0A8L9M1_9SACH.
- diglyceride (1-16:0, 2-16:1) + phosphatidylethanolamine (1-18:1, 2-16:1) => triglyceride (1-16:0, 2-16:1, 3-16:1) + 1-acylglycerophosphoethanolamine (18:1) in the endoplasmic reticulum membrane. PE (1-18:1, 2-16:1) diacylglycerol (1-16:0, 2-16:1) acyltransferase, ER membrane (EC 2.3.1.158), encoded by A0A0A8L9M1_9SACH.
- triglyceride (1-16:0, 2-16:1, 3-16:1) + 1-acylglycerophosphocholine (16:0) => diglyceride (1-16:0, 2-16:1) + phosphatidylcholine (1-16:0, 2-16:1) in the endoplasmic reticulum membrane. PC (1-16:0, 2-16:1) diacylglycerol (1-16:0, 2-16:1) acyltransferase, ER membrane (reversible) (EC 2.3.1.158), encoded by A0A0A8L9M1_9SACH.
- diglyceride (1-16:0, 2-16:1) + phosphatidylethanolamine (1-16:0, 2-18:1) => triglyceride (1-16:0, 2-16:1, 3-18:1) + 1-acylglycerophosphoethanolamine (16:0) in the endoplasmic reticulum membrane. PE (1-16:0, 2-18:1) diacylglycerol (1-16:0, 2-16:1) acyltransferase, ER membrane (EC 2.3.1.158), encoded by A0A0A8L9M1_9SACH.
- triglyceride (1-16:0, 2-16:1, 3-18:1) + 1-acylglycerophosphoethanolamine (16:1) => diglyceride (1-16:0, 2-16:1) + phosphatidylethanolamine (1-16:1, 2-18:1) in the endoplasmic reticulum membrane. PE (1-16:1, 2-18:1) diacylglycerol (1-16:0, 2-16:1) acyltransferase, ER membrane (reversible) (EC 2.3.1.158), encoded by A0A0A8L9M1_9SACH.
- diglyceride (1-16:0, 2-16:1) + phosphatidylethanolamine (1-16:1, 2-18:1) => triglyceride (1-16:0, 2-16:1, 3-18:1) + 1-acylglycerophosphoethanolamine (16:1) in the endoplasmic reticulum membrane. PE (1-16:1, 2-18:1) diacylglycerol (1-16:0, 2-16:1) acyltransferase, ER membrane (EC 2.3.1.158), encoded by A0A0A8L9M1_9SACH.
- triglyceride (1-16:0, 2-16:1, 3-18:1) + 1-acylglycerophosphoethanolamine (18:0) => diglyceride (1-16:0, 2-16:1) + phosphatidylethanolamine (1-18:0, 2-18:1) in the endoplasmic reticulum membrane. PE (1-18:0, 2-18:1) diacylglycerol (1-16:0, 2-16:1) acyltransferase, ER membrane (reversible) (EC 2.3.1.158), encoded by A0A0A8L9M1_9SACH.
- diglyceride (1-16:0, 2-16:1) + phosphatidylethanolamine (1-18:0, 2-18:1) => triglyceride (1-16:0, 2-16:1, 3-18:1) + 1-acylglycerophosphoethanolamine (18:0) in the endoplasmic reticulum membrane. PE (1-18:0, 2-18:1) diacylglycerol (1-16:0, 2-16:1) acyltransferase, ER membrane (EC 2.3.1.158), encoded by A0A0A8L9M1_9SACH.
- triglyceride (1-16:0, 2-16:1, 3-18:1) + 1-acylglycerophosphoethanolamine (18:1) => diglyceride (1-16:0, 2-16:1) + phosphatidylethanolamine (1-18:1, 2-18:1) in the endoplasmic reticulum membrane. PE (1-18:1, 2-18:1) diacylglycerol (1-16:0, 2-16:1) acyltransferase, ER membrane (reversible) (EC 2.3.1.158), encoded by A0A0A8L9M1_9SACH.
- diglyceride (1-16:0, 2-16:1) + phosphatidylethanolamine (1-18:1, 2-18:1) => triglyceride (1-16:0, 2-16:1, 3-18:1) + 1-acylglycerophosphoethanolamine (18:1) in the endoplasmic reticulum membrane. PE (1-18:1, 2-18:1) diacylglycerol (1-16:0, 2-16:1) acyltransferase, ER membrane (EC 2.3.1.158), encoded by A0A0A8L9M1_9SACH.
- triglyceride (1-16:0, 2-16:1, 3-18:1) + 1-acylglycerophosphocholine (16:0) => diglyceride (1-16:0, 2-16:1) + phosphatidylcholine (1-16:0, 2-18:1) in the endoplasmic reticulum membrane. PC (1-16:0, 2-18:1) diacylglycerol (1-16:0, 2-16:1) acyltransferase, ER membrane (reversible) (EC 2.3.1.158), encoded by A0A0A8L9M1_9SACH.
- diglyceride (1-16:0, 2-16:1) + phosphatidylcholine (1-16:0, 2-16:1) => triglyceride (1-16:0, 2-16:1, 3-16:1) + 1-acylglycerophosphocholine (16:0) in the endoplasmic reticulum membrane. PC (1-16:0, 2-16:1) diacylglycerol (1-16:0, 2-16:1) acyltransferase, ER membrane (EC 2.3.1.158), encoded by A0A0A8L9M1_9SACH.
- triglyceride (1-16:0, 2-16:1, 3-16:1) + 1-acylglycerophosphocholine (16:1) => diglyceride (1-16:0, 2-16:1) + phosphatidylcholine (1-16:1, 2-16:1) in the endoplasmic reticulum membrane. PC (1-16:1, 2-16:1) diacylglycerol (1-16:0, 2-16:1) acyltransferase, ER membrane (reversible) (EC 2.3.1.158), encoded by A0A0A8L9M1_9SACH.
- diglyceride (1-16:0, 2-16:1) + phosphatidylcholine (1-16:1, 2-16:1) => triglyceride (1-16:0, 2-16:1, 3-16:1) + 1-acylglycerophosphocholine (16:1) in the endoplasmic reticulum membrane. PC (1-16:1, 2-16:1) diacylglycerol (1-16:0, 2-16:1) acyltransferase, ER membrane (EC 2.3.1.158), encoded by A0A0A8L9M1_9SACH.
- triglyceride (1-16:0, 2-16:1, 3-16:1) + 1-acylglycerophosphocholine (18:0) => diglyceride (1-16:0, 2-16:1) + phosphatidylcholine (1-18:0, 2-16:1) in the endoplasmic reticulum membrane. PC (1-18:0, 2-16:1) diacylglycerol (1-16:0, 2-16:1) acyltransferase, ER membrane (reversible) (EC 2.3.1.158), encoded by A0A0A8L9M1_9SACH.
- diglyceride (1-16:0, 2-16:1) + phosphatidylcholine (1-18:0, 2-16:1) => triglyceride (1-16:0, 2-16:1, 3-16:1) + 1-acylglycerophosphocholine (18:0) in the endoplasmic reticulum membrane. PC (1-18:0, 2-16:1) diacylglycerol (1-16:0, 2-16:1) acyltransferase, ER membrane (EC 2.3.1.158), encoded by A0A0A8L9M1_9SACH.
- triglyceride (1-16:0, 2-16:1, 3-16:1) + 1-acylglycerophosphocholine (18:1) => diglyceride (1-16:0, 2-16:1) + phosphatidylcholine (1-18:1, 2-16:1) in the endoplasmic reticulum membrane. PC (1-18:1, 2-16:1) diacylglycerol (1-16:0, 2-16:1) acyltransferase, ER membrane (reversible) (EC 2.3.1.158), encoded by A0A0A8L9M1_9SACH.
- diglyceride (1-16:0, 2-16:1) + phosphatidylcholine (1-18:1, 2-16:1) => triglyceride (1-16:0, 2-16:1, 3-16:1) + 1-acylglycerophosphocholine (18:1) in the endoplasmic reticulum membrane. PC (1-18:1, 2-16:1) diacylglycerol (1-16:0, 2-16:1) acyltransferase, ER membrane (EC 2.3.1.158), encoded by A0A0A8L9M1_9SACH.
- triglyceride (1-16:0, 2-16:1, 3-18:1) + 1-acylglycerophosphocholine (18:1) => diglyceride (1-16:0, 2-16:1) + phosphatidylcholine (1-18:1, 2-18:1) in the endoplasmic reticulum membrane. PC (1-18:1, 2-18:1) diacylglycerol (1-16:0, 2-16:1) acyltransferase, ER membrane (reversible) (EC 2.3.1.158), encoded by A0A0A8L9M1_9SACH.
- diglyceride (1-16:0, 2-16:1) + phosphatidylcholine (1-16:0, 2-18:1) => triglyceride (1-16:0, 2-16:1, 3-18:1) + 1-acylglycerophosphocholine (16:0) in the endoplasmic reticulum membrane. PC (1-16:0, 2-18:1) diacylglycerol (1-16:0, 2-16:1) acyltransferase, ER membrane (EC 2.3.1.158), encoded by A0A0A8L9M1_9SACH.
- triglyceride (1-16:0, 2-16:1, 3-18:1) + 1-acylglycerophosphocholine (16:1) => diglyceride (1-16:0, 2-16:1) + phosphatidylcholine (1-16:1, 2-18:1) in the endoplasmic reticulum membrane. PC (1-16:1, 2-18:1) diacylglycerol (1-16:0, 2-16:1) acyltransferase, ER membrane (reversible) (EC 2.3.1.158), encoded by A0A0A8L9M1_9SACH.
- diglyceride (1-16:0, 2-16:1) + phosphatidylcholine (1-16:1, 2-18:1) => triglyceride (1-16:0, 2-16:1, 3-18:1) + 1-acylglycerophosphocholine (16:1) in the endoplasmic reticulum membrane. PC (1-16:1, 2-18:1) diacylglycerol (1-16:0, 2-16:1) acyltransferase, ER membrane (EC 2.3.1.158), encoded by A0A0A8L9M1_9SACH.
- triglyceride (1-16:0, 2-16:1, 3-18:1) + 1-acylglycerophosphocholine (18:0) => diglyceride (1-16:0, 2-16:1) + phosphatidylcholine (1-18:0, 2-18:1) in the endoplasmic reticulum membrane. PC (1-18:0, 2-18:1) diacylglycerol (1-16:0, 2-16:1) acyltransferase, ER membrane (reversible) (EC 2.3.1.158), encoded by A0A0A8L9M1_9SACH.
- diglyceride (1-16:0, 2-16:1) + phosphatidylcholine (1-18:0, 2-18:1) => triglyceride (1-16:0, 2-16:1, 3-18:1) + 1-acylglycerophosphocholine (18:0) in the endoplasmic reticulum membrane. PC (1-18:0, 2-18:1) diacylglycerol (1-16:0, 2-16:1) acyltransferase, ER membrane (EC 2.3.1.158), encoded by A0A0A8L9M1_9SACH.
- triglyceride (1-16:1, 2-16:1, 3-16:1) + 1-acylglycerophosphocholine (18:0) => diglyceride (1-16:1, 2-16:1) + phosphatidylcholine (1-18:0, 2-16:1) in the endoplasmic reticulum membrane. PC (1-18:0, 2-16:1) diacylglycerol (1-16:1, 2-16:1) acyltransferase, ER membrane (reversible) (EC 2.3.1.158), encoded by A0A0A8L9M1_9SACH.
- palmitoyl-CoA + diglyceride (1-16:1, 2-16:1) => CoA + triglyceride (1-16:1, 2-16:1, 3-16:0) in the endoplasmic reticulum membrane. diacylglycerol acyltransferase (1-16:1, 2-16:1, 3-16:0), ER membrane (EC 2.3.1.20, 2.3.1.22, 2.3.1.26), encoded by A0A0A8L4L3_9SACH.
- palmitoleoyl-CoA(4-) + diglyceride (1-16:1, 2-16:1) => CoA + triglyceride (1-16:1, 2-16:1, 3-16:1) in the endoplasmic reticulum membrane. diacylglycerol acyltransferase (1-16:1, 2-16:1, 3-16:1), ER membrane (EC 2.3.1.20, 2.3.1.22, 2.3.1.26), encoded by A0A0A8L4L3_9SACH.
- triglyceride (1-16:1, 2-16:1, 3-16:1) + 1-acylglycerophosphoethanolamine (16:0) => diglyceride (1-16:1, 2-16:1) + phosphatidylethanolamine (1-16:0, 2-16:1) in the endoplasmic reticulum membrane. PE (1-16:0, 2-16:1) diacylglycerol (1-16:1, 2-16:1) acyltransferase, ER membrane (reversible) (EC 2.3.1.158), encoded by A0A0A8L9M1_9SACH.
- stearoyl-CoA + diglyceride (1-16:1, 2-16:1) => CoA + triglyceride (1-16:1, 2-16:1, 3-18:0) in the endoplasmic reticulum membrane. diacylglycerol acyltransferase (1-16:1, 2-16:1, 3-18:0), ER membrane (EC 2.3.1.20, 2.3.1.22, 2.3.1.26), encoded by A0A0A8L4L3_9SACH.
- oleoyl-CoA + diglyceride (1-16:1, 2-16:1) => CoA + triglyceride (1-16:1, 2-16:1, 3-18:1) in the endoplasmic reticulum membrane. diacylglycerol acyltransferase (1-16:1, 2-16:1, 3-18:1), ER membrane (EC 2.3.1.20, 2.3.1.22, 2.3.1.26), encoded by A0A0A8L4L3_9SACH.
- triglyceride (1-16:1, 2-16:1, 3-18:1) + 1-acylglycerophosphoethanolamine (16:0) => diglyceride (1-16:1, 2-16:1) + phosphatidylethanolamine (1-16:0, 2-18:1) in the endoplasmic reticulum membrane. PE (1-16:0, 2-18:1) diacylglycerol (1-16:1, 2-16:1) acyltransferase, ER membrane (reversible) (EC 2.3.1.158), encoded by A0A0A8L9M1_9SACH.
- diglyceride (1-16:1, 2-16:1) + phosphatidylethanolamine (1-16:0, 2-16:1) => triglyceride (1-16:1, 2-16:1, 3-16:1) + 1-acylglycerophosphoethanolamine (16:0) in the endoplasmic reticulum membrane. PE (1-16:0, 2-16:1) diacylglycerol (1-16:1, 2-16:1) acyltransferase, ER membrane (EC 2.3.1.158), encoded by A0A0A8L9M1_9SACH.
- triglyceride (1-16:1, 2-16:1, 3-16:1) + 1-acylglycerophosphoethanolamine (16:1) => diglyceride (1-16:1, 2-16:1) + phosphatidylethanolamine (1-16:1, 2-16:1) in the endoplasmic reticulum membrane. PE (1-16:1, 2-16:1) diacylglycerol (1-16:1, 2-16:1) acyltransferase, ER membrane (reversible) (EC 2.3.1.158), encoded by A0A0A8L9M1_9SACH.
- diglyceride (1-16:1, 2-16:1) + phosphatidylethanolamine (1-16:1, 2-16:1) => triglyceride (1-16:1, 2-16:1, 3-16:1) + 1-acylglycerophosphoethanolamine (16:1) in the endoplasmic reticulum membrane. PE (1-16:1, 2-16:1) diacylglycerol (1-16:1, 2-16:1) acyltransferase, ER membrane (EC 2.3.1.158), encoded by A0A0A8L9M1_9SACH.
- triglyceride (1-16:1, 2-16:1, 3-16:1) + 1-acylglycerophosphoethanolamine (18:0) => diglyceride (1-16:1, 2-16:1) + phosphatidylethanolamine (1-18:0, 2-16:1) in the endoplasmic reticulum membrane. PE (1-18:0, 2-16:1) diacylglycerol (1-16:1, 2-16:1) acyltransferase, ER membrane (reversible) (EC 2.3.1.158), encoded by A0A0A8L9M1_9SACH.
- diglyceride (1-16:1, 2-16:1) + phosphatidylethanolamine (1-18:0, 2-16:1) => triglyceride (1-16:1, 2-16:1, 3-16:1) + 1-acylglycerophosphoethanolamine (18:0) in the endoplasmic reticulum membrane. PE (1-18:0, 2-16:1) diacylglycerol (1-16:1, 2-16:1) acyltransferase, ER membrane (EC 2.3.1.158), encoded by A0A0A8L9M1_9SACH.
- triglyceride (1-16:1, 2-16:1, 3-16:1) + 1-acylglycerophosphoethanolamine (18:1) => diglyceride (1-16:1, 2-16:1) + phosphatidylethanolamine (1-18:1, 2-16:1) in the endoplasmic reticulum membrane. PE (1-18:1, 2-16:1) diacylglycerol (1-16:1, 2-16:1) acyltransferase, ER membrane (reversible) (EC 2.3.1.158), encoded by A0A0A8L9M1_9SACH.
- diglyceride (1-16:1, 2-16:1) + phosphatidylethanolamine (1-18:1, 2-16:1) => triglyceride (1-16:1, 2-16:1, 3-16:1) + 1-acylglycerophosphoethanolamine (18:1) in the endoplasmic reticulum membrane. PE (1-18:1, 2-16:1) diacylglycerol (1-16:1, 2-16:1) acyltransferase, ER membrane (EC 2.3.1.158), encoded by A0A0A8L9M1_9SACH.
- triglyceride (1-16:1, 2-16:1, 3-16:1) + 1-acylglycerophosphocholine (16:0) => diglyceride (1-16:1, 2-16:1) + phosphatidylcholine (1-16:0, 2-16:1) in the endoplasmic reticulum membrane. PC (1-16:0, 2-16:1) diacylglycerol (1-16:1, 2-16:1) acyltransferase, ER membrane (reversible) (EC 2.3.1.158), encoded by A0A0A8L9M1_9SACH.
- diglyceride (1-16:1, 2-16:1) + phosphatidylethanolamine (1-16:0, 2-18:1) => triglyceride (1-16:1, 2-16:1, 3-18:1) + 1-acylglycerophosphoethanolamine (16:0) in the endoplasmic reticulum membrane. PE (1-16:0, 2-18:1) diacylglycerol (1-16:1, 2-16:1) acyltransferase, ER membrane (EC 2.3.1.158), encoded by A0A0A8L9M1_9SACH.
- triglyceride (1-16:1, 2-16:1, 3-18:1) + 1-acylglycerophosphoethanolamine (16:1) => diglyceride (1-16:1, 2-16:1) + phosphatidylethanolamine (1-16:1, 2-18:1) in the endoplasmic reticulum membrane. PE (1-16:1, 2-18:1) diacylglycerol (1-16:1, 2-16:1) acyltransferase, ER membrane (reversible) (EC 2.3.1.158), encoded by A0A0A8L9M1_9SACH.
- diglyceride (1-16:1, 2-16:1) + phosphatidylethanolamine (1-16:1, 2-18:1) => triglyceride (1-16:1, 2-16:1, 3-18:1) + 1-acylglycerophosphoethanolamine (16:1) in the endoplasmic reticulum membrane. PE (1-16:1, 2-18:1) diacylglycerol (1-16:1, 2-16:1) acyltransferase, ER membrane (EC 2.3.1.158), encoded by A0A0A8L9M1_9SACH.
- triglyceride (1-16:1, 2-16:1, 3-18:1) + 1-acylglycerophosphoethanolamine (18:0) => diglyceride (1-16:1, 2-16:1) + phosphatidylethanolamine (1-18:0, 2-18:1) in the endoplasmic reticulum membrane. PE (1-18:0, 2-18:1) diacylglycerol (1-16:1, 2-16:1) acyltransferase, ER membrane (reversible) (EC 2.3.1.158), encoded by A0A0A8L9M1_9SACH.
- diglyceride (1-16:1, 2-16:1) + phosphatidylethanolamine (1-18:0, 2-18:1) => triglyceride (1-16:1, 2-16:1, 3-18:1) + 1-acylglycerophosphoethanolamine (18:0) in the endoplasmic reticulum membrane. PE (1-18:0, 2-18:1) diacylglycerol (1-16:1, 2-16:1) acyltransferase, ER membrane (EC 2.3.1.158), encoded by A0A0A8L9M1_9SACH.
- triglyceride (1-16:1, 2-16:1, 3-18:1) + 1-acylglycerophosphoethanolamine (18:1) => diglyceride (1-16:1, 2-16:1) + phosphatidylethanolamine (1-18:1, 2-18:1) in the endoplasmic reticulum membrane. PE (1-18:1, 2-18:1) diacylglycerol (1-16:1, 2-16:1) acyltransferase, ER membrane (reversible) (EC 2.3.1.158), encoded by A0A0A8L9M1_9SACH.
- diglyceride (1-16:1, 2-16:1) + phosphatidylethanolamine (1-18:1, 2-18:1) => triglyceride (1-16:1, 2-16:1, 3-18:1) + 1-acylglycerophosphoethanolamine (18:1) in the endoplasmic reticulum membrane. PE (1-18:1, 2-18:1) diacylglycerol (1-16:1, 2-16:1) acyltransferase, ER membrane (EC 2.3.1.158), encoded by A0A0A8L9M1_9SACH.
- triglyceride (1-16:1, 2-16:1, 3-18:1) + 1-acylglycerophosphocholine (16:0) => diglyceride (1-16:1, 2-16:1) + phosphatidylcholine (1-16:0, 2-18:1) in the endoplasmic reticulum membrane. PC (1-16:0, 2-18:1) diacylglycerol (1-16:1, 2-16:1) acyltransferase, ER membrane (reversible) (EC 2.3.1.158), encoded by A0A0A8L9M1_9SACH.
- diglyceride (1-16:1, 2-16:1) + phosphatidylcholine (1-16:0, 2-16:1) => triglyceride (1-16:1, 2-16:1, 3-16:1) + 1-acylglycerophosphocholine (16:0) in the endoplasmic reticulum membrane. PC (1-16:0, 2-16:1) diacylglycerol (1-16:1, 2-16:1) acyltransferase, ER membrane (EC 2.3.1.158), encoded by A0A0A8L9M1_9SACH.
- triglyceride (1-16:1, 2-16:1, 3-16:1) + 1-acylglycerophosphocholine (16:1) => diglyceride (1-16:1, 2-16:1) + phosphatidylcholine (1-16:1, 2-16:1) in the endoplasmic reticulum membrane. PC (1-16:1, 2-16:1) diacylglycerol (1-16:1, 2-16:1) acyltransferase, ER membrane (reversible) (EC 2.3.1.158), encoded by A0A0A8L9M1_9SACH.
- diglyceride (1-16:1, 2-16:1) + phosphatidylcholine (1-16:1, 2-16:1) => triglyceride (1-16:1, 2-16:1, 3-16:1) + 1-acylglycerophosphocholine (16:1) in the endoplasmic reticulum membrane. PC (1-16:1, 2-16:1) diacylglycerol (1-16:1, 2-16:1) acyltransferase, ER membrane (EC 2.3.1.158), encoded by A0A0A8L9M1_9SACH.
- triglyceride (1-16:1, 2-16:1, 3-16:1) + 1-acylglycerophosphocholine (18:1) => diglyceride (1-16:1, 2-16:1) + phosphatidylcholine (1-18:1, 2-16:1) in the endoplasmic reticulum membrane. PC (1-18:1, 2-16:1) diacylglycerol (1-16:1, 2-16:1) acyltransferase, ER membrane (reversible) (EC 2.3.1.158), encoded by A0A0A8L9M1_9SACH.
- diglyceride (1-16:1, 2-16:1) + phosphatidylcholine (1-18:0, 2-16:1) => triglyceride (1-16:1, 2-16:1, 3-16:1) + 1-acylglycerophosphocholine (18:0) in the endoplasmic reticulum membrane. PC (1-18:0, 2-16:1) diacylglycerol (1-16:1, 2-16:1) acyltransferase, ER membrane (EC 2.3.1.158), encoded by A0A0A8L9M1_9SACH.
- triglyceride (1-16:1, 2-16:1, 3-18:1) + 1-acylglycerophosphocholine (18:0) => diglyceride (1-16:1, 2-16:1) + phosphatidylcholine (1-18:0, 2-18:1) in the endoplasmic reticulum membrane. PC (1-18:0, 2-18:1) diacylglycerol (1-16:1, 2-16:1) acyltransferase, ER membrane (reversible) (EC 2.3.1.158), encoded by A0A0A8L9M1_9SACH.
- diglyceride (1-16:1, 2-16:1) + phosphatidylcholine (1-18:1, 2-16:1) => triglyceride (1-16:1, 2-16:1, 3-16:1) + 1-acylglycerophosphocholine (18:1) in the endoplasmic reticulum membrane. PC (1-18:1, 2-16:1) diacylglycerol (1-16:1, 2-16:1) acyltransferase, ER membrane (EC 2.3.1.158), encoded by A0A0A8L9M1_9SACH.
- triglyceride (1-16:1, 2-16:1, 3-18:1) + 1-acylglycerophosphocholine (18:1) => diglyceride (1-16:1, 2-16:1) + phosphatidylcholine (1-18:1, 2-18:1) in the endoplasmic reticulum membrane. PC (1-18:1, 2-18:1) diacylglycerol (1-16:1, 2-16:1) acyltransferase, ER membrane (reversible) (EC 2.3.1.158), encoded by A0A0A8L9M1_9SACH.
- diglyceride (1-16:1, 2-16:1) + phosphatidylcholine (1-16:0, 2-18:1) => triglyceride (1-16:1, 2-16:1, 3-18:1) + 1-acylglycerophosphocholine (16:0) in the endoplasmic reticulum membrane. PC (1-16:0, 2-18:1) diacylglycerol (1-16:1, 2-16:1) acyltransferase, ER membrane (EC 2.3.1.158), encoded by A0A0A8L9M1_9SACH.
- triglyceride (1-16:1, 2-16:1, 3-18:1) + 1-acylglycerophosphocholine (16:1) => diglyceride (1-16:1, 2-16:1) + phosphatidylcholine (1-16:1, 2-18:1) in the endoplasmic reticulum membrane. PC (1-16:1, 2-18:1) diacylglycerol (1-16:1, 2-16:1) acyltransferase, ER membrane (reversible) (EC 2.3.1.158), encoded by A0A0A8L9M1_9SACH.
- diglyceride (1-16:1, 2-16:1) + phosphatidylcholine (1-16:1, 2-18:1) => triglyceride (1-16:1, 2-16:1, 3-18:1) + 1-acylglycerophosphocholine (16:1) in the endoplasmic reticulum membrane. PC (1-16:1, 2-18:1) diacylglycerol (1-16:1, 2-16:1) acyltransferase, ER membrane (EC 2.3.1.158), encoded by A0A0A8L9M1_9SACH.
- triglyceride (1-18:0, 2-16:1, 3-16:1) + 1-acylglycerophosphocholine (16:1) => diglyceride (1-18:0, 2-16:1) + phosphatidylcholine (1-16:1, 2-16:1) in the endoplasmic reticulum membrane. PC (1-16:1, 2-16:1) diacylglycerol (1-18:0, 2-16:1) acyltransferase, ER membrane (reversible) (EC 2.3.1.158), encoded by A0A0A8L9M1_9SACH.
- palmitoyl-CoA + diglyceride (1-18:0, 2-16:1) => CoA + triglyceride (1-18:0, 2-16:1, 3-16:0) in the endoplasmic reticulum membrane. diacylglycerol acyltransferase (1-18:0, 2-16:1, 3-16:0), ER membrane (EC 2.3.1.20, 2.3.1.22, 2.3.1.26), encoded by A0A0A8L4L3_9SACH.
- palmitoleoyl-CoA(4-) + diglyceride (1-18:0, 2-16:1) => CoA + triglyceride (1-18:0, 2-16:1, 3-16:1) in the endoplasmic reticulum membrane. diacylglycerol acyltransferase (1-18:0, 2-16:1, 3-16:1), ER membrane (EC 2.3.1.20, 2.3.1.22, 2.3.1.26), encoded by A0A0A8L4L3_9SACH.
- triglyceride (1-18:0, 2-16:1, 3-16:1) + 1-acylglycerophosphoethanolamine (16:0) => diglyceride (1-18:0, 2-16:1) + phosphatidylethanolamine (1-16:0, 2-16:1) in the endoplasmic reticulum membrane. PE (1-16:0, 2-16:1) diacylglycerol (1-18:0, 2-16:1) acyltransferase, ER membrane (reversible) (EC 2.3.1.158), encoded by A0A0A8L9M1_9SACH.
- stearoyl-CoA + diglyceride (1-18:0, 2-16:1) => CoA + triglyceride (1-18:0, 2-16:1, 3-18:0) in the endoplasmic reticulum membrane. diacylglycerol acyltransferase (1-18:0, 2-16:1, 3-18:0), ER membrane (EC 2.3.1.20, 2.3.1.22, 2.3.1.26), encoded by A0A0A8L4L3_9SACH.
- oleoyl-CoA + diglyceride (1-18:0, 2-16:1) => CoA + triglyceride (1-18:0, 2-16:1, 3-18:1) in the endoplasmic reticulum membrane. diacylglycerol acyltransferase (1-18:0, 2-16:1, 3-18:1), ER membrane (EC 2.3.1.20, 2.3.1.22, 2.3.1.26), encoded by A0A0A8L4L3_9SACH.
- triglyceride (1-18:0, 2-16:1, 3-18:1) + 1-acylglycerophosphoethanolamine (16:0) => diglyceride (1-18:0, 2-16:1) + phosphatidylethanolamine (1-16:0, 2-18:1) in the endoplasmic reticulum membrane. PE (1-16:0, 2-18:1) diacylglycerol (1-18:0, 2-16:1) acyltransferase, ER membrane (reversible) (EC 2.3.1.158), encoded by A0A0A8L9M1_9SACH.
- diglyceride (1-18:0, 2-16:1) + phosphatidylethanolamine (1-16:0, 2-16:1) => triglyceride (1-18:0, 2-16:1, 3-16:1) + 1-acylglycerophosphoethanolamine (16:0) in the endoplasmic reticulum membrane. PE (1-16:0, 2-16:1) diacylglycerol (1-18:0, 2-16:1) acyltransferase, ER membrane (EC 2.3.1.158), encoded by A0A0A8L9M1_9SACH.
- triglyceride (1-18:0, 2-16:1, 3-16:1) + 1-acylglycerophosphoethanolamine (16:1) => diglyceride (1-18:0, 2-16:1) + phosphatidylethanolamine (1-16:1, 2-16:1) in the endoplasmic reticulum membrane. PE (1-16:1, 2-16:1) diacylglycerol (1-18:0, 2-16:1) acyltransferase, ER membrane (reversible) (EC 2.3.1.158), encoded by A0A0A8L9M1_9SACH.
- diglyceride (1-18:0, 2-16:1) + phosphatidylethanolamine (1-16:1, 2-16:1) => triglyceride (1-18:0, 2-16:1, 3-16:1) + 1-acylglycerophosphoethanolamine (16:1) in the endoplasmic reticulum membrane. PE (1-16:1, 2-16:1) diacylglycerol (1-18:0, 2-16:1) acyltransferase, ER membrane (EC 2.3.1.158), encoded by A0A0A8L9M1_9SACH.
- triglyceride (1-18:0, 2-16:1, 3-16:1) + 1-acylglycerophosphoethanolamine (18:0) => diglyceride (1-18:0, 2-16:1) + phosphatidylethanolamine (1-18:0, 2-16:1) in the endoplasmic reticulum membrane. PE (1-18:0, 2-16:1) diacylglycerol (1-18:0, 2-16:1) acyltransferase, ER membrane (reversible) (EC 2.3.1.158), encoded by A0A0A8L9M1_9SACH.
- diglyceride (1-18:0, 2-16:1) + phosphatidylethanolamine (1-18:0, 2-16:1) => triglyceride (1-18:0, 2-16:1, 3-16:1) + 1-acylglycerophosphoethanolamine (18:0) in the endoplasmic reticulum membrane. PE (1-18:0, 2-16:1) diacylglycerol (1-18:0, 2-16:1) acyltransferase, ER membrane (EC 2.3.1.158), encoded by A0A0A8L9M1_9SACH.
- triglyceride (1-18:0, 2-16:1, 3-16:1) + 1-acylglycerophosphoethanolamine (18:1) => diglyceride (1-18:0, 2-16:1) + phosphatidylethanolamine (1-18:1, 2-16:1) in the endoplasmic reticulum membrane. PE (1-18:1, 2-16:1) diacylglycerol (1-18:0, 2-16:1) acyltransferase, ER membrane (reversible) (EC 2.3.1.158), encoded by A0A0A8L9M1_9SACH.
- diglyceride (1-18:0, 2-16:1) + phosphatidylethanolamine (1-18:1, 2-16:1) => triglyceride (1-18:0, 2-16:1, 3-16:1) + 1-acylglycerophosphoethanolamine (18:1) in the endoplasmic reticulum membrane. PE (1-18:1, 2-16:1) diacylglycerol (1-18:0, 2-16:1) acyltransferase, ER membrane (EC 2.3.1.158), encoded by A0A0A8L9M1_9SACH.
- triglyceride (1-18:0, 2-16:1, 3-16:1) + 1-acylglycerophosphocholine (16:0) => diglyceride (1-18:0, 2-16:1) + phosphatidylcholine (1-16:0, 2-16:1) in the endoplasmic reticulum membrane. PC (1-16:0, 2-16:1) diacylglycerol (1-18:0, 2-16:1) acyltransferase, ER membrane (reversible) (EC 2.3.1.158), encoded by A0A0A8L9M1_9SACH.
- diglyceride (1-18:0, 2-16:1) + phosphatidylethanolamine (1-16:0, 2-18:1) => triglyceride (1-18:0, 2-16:1, 3-18:1) + 1-acylglycerophosphoethanolamine (16:0) in the endoplasmic reticulum membrane. PE (1-16:0, 2-18:1) diacylglycerol (1-18:0, 2-16:1) acyltransferase, ER membrane (EC 2.3.1.158), encoded by A0A0A8L9M1_9SACH.
- triglyceride (1-18:0, 2-16:1, 3-18:1) + 1-acylglycerophosphoethanolamine (16:1) => diglyceride (1-18:0, 2-16:1) + phosphatidylethanolamine (1-16:1, 2-18:1) in the endoplasmic reticulum membrane. PE (1-16:1, 2-18:1) diacylglycerol (1-18:0, 2-16:1) acyltransferase, ER membrane (reversible) (EC 2.3.1.158), encoded by A0A0A8L9M1_9SACH.
- diglyceride (1-18:0, 2-16:1) + phosphatidylethanolamine (1-16:1, 2-18:1) => triglyceride (1-18:0, 2-16:1, 3-18:1) + 1-acylglycerophosphoethanolamine (16:1) in the endoplasmic reticulum membrane. PE (1-16:1, 2-18:1) diacylglycerol (1-18:0, 2-16:1) acyltransferase, ER membrane (EC 2.3.1.158), encoded by A0A0A8L9M1_9SACH.

Subsystem: Glycerolipid metabolism